EMBL GEMs Bifidobacterium gallinarum LMG 11586: genome-scale metabolic model of Bifidobacterium gallinarum LMG 11586
Built automatically with CarveMe from the RefSeq genome (Machado et al. 2018, PMID 30192979).

The model has 1041 reactions, 795 metabolites and 408 genes. Metabolites by compartment: cytosol 547, extracellular space 129, periplasm 119.
The model file names no subsystems; reactions are grouped by the subsystem or pathway that their identifiers have in BiGG, VMH, KEGG or MetaCyc, so a group may be only a fragment of its pathway.

Subsystems (reactions, genes):
- Exchange and demand reactions: 130, 0
- Glycerophospholipid metabolism: 98, 8
- Transport, Inner Membrane: 84, 28
- Transport: 80, 49
- Cell Envelope Biosynthesis: 73, 32
- Nucleotide Salvage Pathway: 65, 30
- Cofactor and Prosthetic Group Biosynthesis: 60, 36
- Alternate Carbon Metabolism: 52, 39
- Transport, Outer Membrane Porin: 36, 2
- Inorganic Ion Transport and Metabolism: 24, 9
- Transport, extracellular: 23, 13
- Purine and Pyrimidine Biosynthesis: 20, 23
- Tyrosine, Tryptophan, and Phenylalanine Metabolism: 19, 20
- Arginine and proline metabolism: 18, 13
- Glycolysis / Gluconeogenesis: 17, 19
- Valine, leucine, and isoleucine metabolism: 16, 11
- Methionine Metabolism: 15, 11
- Threonine and Lysine Metabolism: 11, 12
- Histidine metabolism: 10, 10
- Folate Metabolism: 10, 6
- Murein Recycling: 9, 6
- Reactions with no subsystem: 8, 7
- Membrane Lipid Metabolism: 7, 1
- Pyruvate metabolism: 7, 7
- Glycine and Serine Metabolism: 7, 9
- Cysteine Metabolism: 6, 4
- Alanine and Aspartate Metabolism: 6, 9
- Aromatic Compounds Degradation, B Ketoadipate pathway: 5, 2
- Citric Acid Cycle: 5, 6
- 4 hydroxyphenylacetate catabolism: 5, 2
- Polyprenyl Metabolism: 5, 2
- Pentose phosphate pathway: 5, 4
- Transport, Outer Membrane: 4, 1
- Nitrogen metabolism: 4, 2
- Methylglyoxal Metabolism: 4, 4
- Carbohydrates and related molecules: 4, 4
- Xylan Metabolism: 4, 2
- Vitamins and Cofactor Biosynthesis: 4, 2
- Butanoate metabolism: 3, 2
- Mannan Metabolism: 3, 1
- Murein Biosynthesis: 3, 2
- Anaplerotic Reactions: 3, 3
- PHAs Metabolism: 2, 0
- Nucleotide Metabolism: 2, 2
- Glycerolipid metabolism: 2, 3
- Starch and sucrose metabolism: 2, 5
- Aromatic Compound degradation: 2, 0
- Oxidative Phosphorylation: 2, 5
- Folate biosynthesis: 2, 0
- Fatty acid activation: 2, 2
- Galactose metabolism: 2, 2
- Glucan Metabolism: 2, 2
- Glutamate metabolism: 2, 3
- Glyoxylate and dicarboxylate metabolism: 2, 1
- Glycine, serine, alanine, and threonine metabolism: 2, 2
- Biomass and maintenance functions: 2, 2
- Amino Acid Metabolism: 2, 1
- TCA cycle: 2, 2
- Gluconeogenesis: 2, 0
- Respiration: 2, 2
- Pentose and glucuronate interconversions: 1, 1
- Aminosugars metabolism: 1, 1
- Nucleotides: 1, 0
- Purine metabolism (De novo): 1, 2
- ATP-driven transport: 1, 3
- Pyrimidine metabolism: 1, 1
- Purine metabolism: 1, 0
- Putative Transporters: 1, 1
- DGLU transport: 1, 0
- Glyoxylate Metabolism: 1, 1
- Calvin cycle/Pentose phosphate pathway: 1, 0
- Tyrosine metabolism: 1, 1
- Energy Metabolism: 1, 0
- Central Metabolism: 1, 1
- Laminarine Metabolism: 1, 2
- Inositol phosphate metabolism: 1, 1
- Wood Ljungadhl Pathway: 1, 0
- NAD Metabolism: 1, 1
- Nicotinate and nicotinamide metabolism: 1, 1
- Channel-type facilitator: 1, 0
- Nitrite metabolism: 1, 1
- Amino acids and related molecules: 1, 0
- Sulfur metabolism: 1, 0
- CoA Biosynthesis: 1, 0
- Nucleotides and nucleic acids: 1, 1
- Starch metabolism: 1, 1
- Vitamin B6 metabolism: 1, 0
- Raffinose Metabolism: 1, 2
- Alternate Carbon source: 1, 1
- Fructose and mannose metabolism: 1, 1
- Lipopolysaccharide biosynthesis: 1, 1
- Cofactor and Prosthetic Group Metabolism: 1, 2
- Thiamine metabolism: 1, 1

Biomass reaction Biomass reaction: 0.000215957 10-Formyltetrahydrofolate + 0.497466 L-Alanine + 0.000215957 S-Adenosyl-L-methionine + 0.286451 L-Arginine + 0.233442 L-Asparagine + 0.233442 L-Aspartate + 52.4155 ATP + 0.00504062 Calcium + 0.00504062 Chloride + 0.000557809 Coenzyme A + 9.68419e-05 Co2+ + 0.129292 CTP + 0.000686609 Cu2+ + 0.0886878 L-Cysteine + 0.0253397 DATP + 0.0261638 DCTP + 0.0261638 DGTP + 0.0253397 DTTP + 0.000215957 Flavin adenine dinucleotide oxidized + 0.00650293 Fe2+ + 0.00756142 Fe3+ + 0.254849 L-Glutamine + 0.254849 L-Glutamate + 0.59329 Glycine + 0.208303 GTP + 47.0666 H2O + 0.0917461 L-Histidine + 0.281354 L-Isoleucine + 0.189029 Potassium + 0.436303 L-Leucine + 0.332324 L-Lysine + 0.148832 L-Methionine + 0.00840103 Magnesium + 0.000215957 5,10-Methylenetetrahydrofolate + 0.000669178 Mn2+ + 9.68419e-05 Menaquinol 8 + 0.00177318 Nicotinamide adenine dinucleotide + 0.000432883 Nicotinamide adenine dinucleotide phosphate + 0.179414 L-Phenylalanine + 0.214074 L-Proline + 0.000215957 Pyridoxal 5'-phosphate + 0.000215957 Riboflavin + 0.208977 L-Serine + 0.004201 Sulfate + 0.000215957 5,6,7,8-Tetrahydrofolate + 0.000215957 Thiamine diphosphate + 0.245675 L-Threonine + 0.0550478 L-Tryptophan + 0.133541 L-Tyrosine + 0.0968419 Undecaprenyl-diphospho-N-acetylmuramoyl-(N-acetylglucosamine)-L-ala-D-glu-meso-2,6-diaminopimeloyl-D-ala-D-ala + 0.139553 UTP + 0.409798 L-Valine + 0.000330231 Zinc => 52.2462 ADP + 52.2462 H+ + 52.242 Phosphate + 0.749462 Diphosphate